Pathway: Metabolic pathways - Tympanuchus pallidicinctus (lesser prairie-chicken) (part 2 of 13)
KEGG pathway tpai01100
Organism: Tympanuchus pallidicinctus (lesser prairie-chicken) (Eukaryotes > Animals > Birds > Galliformes)
The steps and any description are KEGG's general ones. This genome's genes are matched to them by orthology.

Glycolysis (Embden-Meyerhof pathway), glucose => pyruvate (module M00001, complete in this genome):
2. alpha-D-Glucose 6-phosphate <=> D-Fructose 6-phosphate. Reaction R13199 (GPI), as in step 9 of module M00004.
3. D-Fructose 6-phosphate <=> D-Fructose 1,6-bisphosphate. ATP + D-Fructose 6-phosphate <=> ADP + D-Fructose 1,6-bisphosphate (R00756, EC 2.7.1.11). Catalysed by 6-phosphofructokinase 1: PFKL (128081765), PFKP (128085548).
4. D-Fructose 1,6-bisphosphate <=> Glycerone phosphate + D-Glyceraldehyde 3-phosphate (R01068, EC 4.1.2.13). Catalysed by fructose-bisphosphate aldolase, class I: ALDOC (128083507), ALDOB (128089326).
5. Glycerone phosphate <=> D-Glyceraldehyde 3-phosphate. D-Glyceraldehyde 3-phosphate <=> Glycerone phosphate (R01015, EC 5.3.1.1). Catalysed by triosephosphate isomerase (TIM): TPI1 (128089893).
6. D-Glyceraldehyde 3-phosphate <=> 3-Phospho-D-glyceroyl phosphate. D-Glyceraldehyde 3-phosphate + Orthophosphate + NAD+ <=> 3-Phospho-D-glyceroyl phosphate + NADH + H+ (R01061, EC 1.2.1.12). Catalysed by glyceraldehyde 3-phosphate dehydrogenase (phosphorylating): GAPDH (128089857).
7. 3-Phospho-D-glyceroyl phosphate <=> 3-Phospho-D-glycerate. ATP + 3-Phospho-D-glycerate <=> ADP + 3-Phospho-D-glyceroyl phosphate (R01512, EC 2.7.2.3). Catalysed by phosphoglycerate kinase: PGK1 (128076004).
8. 3-Phospho-D-glycerate <=> 2-Phospho-D-glycerate. 2-Phospho-D-glycerate <=> 3-Phospho-D-glycerate (R01518, EC 5.4.2.11). Catalysed by 2,3-bisphosphoglycerate-dependent phosphoglycerate mutase: PGAM1 (128077751); bisphosphoglycerate/phosphoglycerate mutase: BPGM (128073371).
9. 2-Phospho-D-glycerate <=> Phosphoenolpyruvate. 2-Phospho-D-glycerate <=> Phosphoenolpyruvate + H2O (R00658, EC 4.2.1.11). Catalysed by enolase 1/2/3: ENO1 (128084950), ENO2 (128089887); enolase 4: ENO4 (128077517).
10. Phosphoenolpyruvate <=> Pyruvate. ATP + Pyruvate <=> ADP + Phosphoenolpyruvate (R00200, EC 2.7.1.40). Catalysed by pyruvate kinase: PKM (128075388).

GPI-anchor biosynthesis, core oligosaccharide (module M00065, complete in this genome):
1. 1-Phosphatidyl-D-myo-inositol <=> (GlcNAc)1 (Ino-P)1. UDP-N-acetyl-D-glucosamine + 1-Phosphatidyl-D-myo-inositol <=> UDP + G00143 (R05916, EC 2.4.1.198). Catalysed by phosphatidylinositol N-acetylglucosaminyltransferase subunit A: PIGA (128076457); phosphatidylinositol N-acetylglucosaminyltransferase subunit H: PIGH (128085776); phosphatidylinositol N-acetylglucosaminyltransferase subunit C: PIGC (128072705); phosphatidylinositol N-acetylglucosaminyltransferase subunit Q: PIGQ (128079253); phosphatidylinositol N-acetylglucosaminyltransferase subunit P: PIGP (128076336); dolichol phosphate-mannose biosynthesis regulatory protein: DPM2 (128073191); phosphatidylinositol N-acetylglucosaminyltransferase subunit Y: PIGY (128080464).
2. (GlcNAc)1 (Ino-P)1 <=> (GlcN)1 (Ino-P)1. G00143 + H2O <=> G00144 + Acetate (R05917, EC 3.5.1.89). Catalysed by N-acetylglucosaminylphosphatidylinositol deacetylase: PIGL (128083595).
3. (GlcN)1 (Ino-P)1 <=> (GlcN)1 (Ino(acyl)-P)1. G00144 + Palmitoyl-CoA <=> G00145 + CoA (R05918, EC 2.3.-.-). Catalysed by glucosaminylphosphatidylinositol acyltransferase: PIGW (128083750).
4. (GlcN)1 (Ino(acyl)-P)1 <=> (GlcN)1 (Ino(acyl)-P)1 (Man)1. Dolichyl phosphate D-mannose + G00145 <=> Dolichyl phosphate + G00146 (R05919, EC 2.4.1.-). Catalysed by GPI mannosyltransferase 1 subunit M: PIGM (128089944); GPI mannosyltransferase 1 subunit X: PIGX (128082140).
5. (GlcN)1 (Ino(acyl)-P)1 (Man)1 <=> (GlcN)1 (Ino(acyl)-P)1 (Man)2. G00146 + Dolichyl phosphate D-mannose <=> G13128 + Dolichyl phosphate (R12350, EC 2.4.1.-). Catalysed by GPI mannosyltransferase 2: PIGV (128088476).
6. (GlcN)1 (Ino(acyl)-P)1 (Man)2 <=> (GlcN)1 (Ino(acyl)-P)1 (Man)2 (EtN)1 (P)1. G13128 + Phosphatidylethanolamine <=> G00148 + 1,2-Diacyl-sn-glycerol (R12351, EC 2.7.-.-). Catalysed by GPI ethanolamine phosphate transferase 1: PIGN (128087923).
7. (GlcN)1 (Ino(acyl)-P)1 (Man)2 (EtN)1 (P)1 <=> (GlcN)1 (Ino(acyl)-P)1 (Man)3 (EtN)1 (P)1. Dolichyl phosphate D-mannose + G00148 <=> Dolichyl phosphate + G00149 (R05922, EC 2.4.1.-). Catalysed by GPI mannosyltransferase 3: PIGB (128075652).
8. (GlcN)1 (Ino(acyl)-P)1 (Man)3 (EtN)1 (P)1 <=> (GlcN)1 (Ino(acyl)-P)1 (Man)3 (EtN)2 (P)2. Phosphatidylethanolamine + G00149 <=> 1,2-Diacyl-sn-glycerol + G13044 (R08107, EC 2.7.-.-). Catalysed by GPI ethanolamine phosphate transferase 2/3 subunit F: PIGF (128081824); GPI ethanolamine phosphate transferase 3 subunit O: PIGO (128074370).
9. (GlcN)1 (Ino(acyl)-P)1 (Man)3 (EtN)2 (P)2 <=> (GlcN)1 (Ino(acyl)-P)1 (Man)3 (EtN)3 (P)3. Phosphatidylethanolamine + G13044 <=> 1,2-Diacyl-sn-glycerol + G13152 (R12702, EC 2.7.-.-). Catalysed by GPI ethanolamine phosphate transferase 2/3 subunit F: PIGF; ethanolamine phosphate transferase 2 subunit G: PIGG (128089347).

Gluconeogenesis, oxaloacetate => fructose-6P (module M00003, complete in this genome):
1. Oxaloacetate <=> Phosphoenolpyruvate. GTP + Oxaloacetate <=> GDP + Phosphoenolpyruvate + CO2 (R00431, EC 4.1.1.32). Catalysed by phosphoenolpyruvate carboxykinase (GTP): PCK1 (128081067). Alternatively: ITP + Oxaloacetate <=> IDP + Phosphoenolpyruvate + CO2 (R00726, EC 4.1.1.32). Catalysed by phosphoenolpyruvate carboxykinase (GTP): PCK1.
2. Phosphoenolpyruvate <=> 2-Phospho-D-glycerate. Reaction R00658 (ENO1, ENO2, ENO4), as in step 9 of module M00001.
3. 2-Phospho-D-glycerate <=> 3-Phospho-D-glycerate. Reaction R01518 (PGAM1, BPGM), as in step 8 of module M00001.
4. 3-Phospho-D-glycerate <=> 3-Phospho-D-glyceroyl phosphate. Reaction R01512 (PGK1), as in step 7 of module M00001.
5. 3-Phospho-D-glyceroyl phosphate <=> D-Glyceraldehyde 3-phosphate. Reaction R01061 (GAPDH), as in step 6 of module M00001.
6. D-Glyceraldehyde 3-phosphate <=> Glycerone phosphate. Reaction R01015 (TPI1), as in step 5 of module M00001.
7. Glycerone phosphate + D-Glyceraldehyde 3-phosphate <=> D-Fructose 1,6-bisphosphate. Reaction R01068 (ALDOC, ALDOB), as in step 4 of module M00001.
8. D-Fructose 1,6-bisphosphate <=> D-Fructose 6-phosphate. D-Fructose 1,6-bisphosphate + H2O <=> D-Fructose 6-phosphate + Orthophosphate (R00762, EC 3.1.3.11). Catalysed by fructose-1,6-bisphosphatase I: 128089606, 128089607.

Glucuronate pathway (uronate pathway) (module M00014, complete in this genome):
1. UDP-glucose <=> UDP-glucuronate. UDP-glucose + H2O + 2 NAD+ <=> UDP-glucuronate + 2 NADH + 2 H+ (R00286, EC 1.1.1.22). Catalysed by UDPglucose 6-dehydrogenase: UGDH (128079978).
2. UDP-glucuronate <=> beta-D-Glucuronoside. UDP-glucuronate + ROH <=> UDP + beta-D-Glucuronoside (R01383, EC 2.4.1.17). Catalysed by glucuronosyltransferase: 128076891, 128076892, 128076895, 128076896, 128080615.
3. beta-D-Glucuronoside <=> D-Glucuronate. H2O + beta-D-Glucuronoside <=> D-Glucuronate + Alcohol (R01478, EC 3.2.1.31). Catalysed by beta-glucuronidase: GUSB (128083567); klotho: KL (128074830).
4. D-Glucuronate <=> L-Gulonate. L-Gulonate + NADP+ <=> D-Glucuronate + NADPH + H+ (R01481, EC 1.1.1.2). Catalysed by alcohol dehydrogenase (NADP+): AKR1A1 (128072813).
5. L-Gulonate <=> 3-Dehydro-L-gulonate. L-Gulonate + NAD+ <=> 3-Dehydro-L-gulonate + NADH + H+ (R02640, EC 1.1.1.45). Catalysed by L-gulonate 3-dehydrogenase: CRYL1 (128074873).
6. 3-Dehydro-L-gulonate <=> L-Xylulose. 3-Dehydro-L-gulonate <=> L-Xylulose + CO2 (R01905, EC 4.1.1.34). Catalysed by dehydro-L-gulonate decarboxylase: BKGD (128074395).
7. L-Xylulose <=> Xylitol. Xylitol + NADP+ <=> L-Xylulose + NADPH + H+ (R01904, EC 1.1.1.10). Catalysed by L-xylulose reductase: DCXR (128083203).
8. Xylitol <=> D-Xylulose. Xylitol + NAD+ <=> D-Xylulose + NADH + H+ (R01896, EC 1.1.1.14). Catalysed by L-iditol 2-dehydrogenase: SORD (128075556).
9. D-Xylulose <=> D-Xylulose 5-phosphate. ATP + D-Xylulose <=> ADP + D-Xylulose 5-phosphate (R01639, EC 2.7.1.17). Catalysed by xylulokinase: XYLB (128085556).

N-glycan biosynthesis, complex type (module M00075, complete in this genome):
1. (GlcNAc)3 (Man)5 (Asn)1 <=> (GlcNAc)3 (Man)3 (Asn)1. G00013 + 2 H2O <=> G00014 + 2 alpha-D-Mannose (R05984, EC 3.2.1.114). Catalysed by alpha-mannosidase II: MAN2A2 (128075423), MAN2A1 (128089486).
2. (GlcNAc)3 (Man)3 (Asn)1 <=> (GlcNAc)4 (Man)3 (Asn)1. UDP-N-acetyl-D-glucosamine + G00014 <=> UDP + G00015 (R05985, EC 2.4.1.143). Catalysed by alpha-1,6-mannosyl-glycoprotein beta-1,2-N-acetylglucosaminyltransferase: MGAT2 (128087212).
3. (GlcNAc)4 (Man)3 (Asn)1 <=> (GlcNAc)5 (Man)3 (Asn)1. UDP-N-acetyl-D-glucosamine + G00015 <=> UDP + G00019 (R05986, EC 2.4.1.144). Catalysed by beta-1,4-mannosyl-glycoprotein beta-1,4-N-acetylglucosaminyltransferase: MGAT3 (128073583).
4. From the product of step 2: (GlcNAc)4 (Man)3 (Asn)1 <=> (GlcNAc)5 (Man)3 (Asn)1. UDP-N-acetyl-D-glucosamine + G00015 <=> UDP + G00020 (R05987, EC 2.4.1.145). Catalysed by alpha-1,3-mannosylglycoprotein beta-1,4-N-acetylglucosaminyltransferase A/B: MGAT4B (128081679), MGAT4D (128084193), MGAT4A (128092166).
5. (GlcNAc)5 (Man)3 (Asn)1 <=> (GlcNAc)6 (Man)3 (Asn)1. UDP-N-acetyl-D-glucosamine + G00020 <=> UDP + G00021 (R05991, EC 2.4.1.155). Catalysed by alpha-1,3(6)-mannosylglycoprotein beta-1,6-N-acetyl-glucosaminyltransferase: MGAT5 (128076750); mannosyl alpha-1,6-glycoprotein beta-1,6-N-acetyl-glucosaminyltransferase, isozyme B: MGAT5B (128083166).
6. (GlcNAc)6 (Man)3 (Asn)1 <=> (GlcNAc)7 (Man)3 (Asn)1. UDP-N-acetyl-D-glucosamine + G00021 <=> UDP + G00022 (R05992, EC 2.4.1.201). Catalysed by alpha-1,3-mannosylglycoprotein beta-1,4-N-acetylglucosaminyltransferase C: MGAT4C (128073508), 128090306.
7. From the product of step 2: (GlcNAc)4 (Man)3 (Asn)1 <=> Core fucose. GDP-L-fucose + G00015 <=> GDP + Core fucose (R05988, EC 2.4.1.68). Catalysed by glycoprotein 6-alpha-L-fucosyltransferase: FUT8 (128085444).
8. Core fucose <=> (Gal)2 (GlcNAc)4 (LFuc)1 (Man)3 (Asn)1. 2 UDP-D-galactose + Core fucose <=> 2 UDP + G00017 (R05989, EC 2.4.1.38). Catalysed by beta-1,4-galactosyltransferase 1: B4GALT1 (128089755); beta-1,4-galactosyltransferase 2: B4GALT2 (128072396); beta-1,4-galactosyltransferase 3: B4GALT3 (128091615).
9. (Gal)2 (GlcNAc)4 (LFuc)1 (Man)3 (Asn)1 <=> DS 3. 2 CMP-N-acetylneuraminate + G00017 <=> 2 CMP + DS 3 (R05990, EC 2.4.3.1). Catalysed by beta-galactoside alpha-2,6-sialyltransferase (sialyltransferase 1): ST6GAL1 (128082732).

Adenine ribonucleotide degradation, AMP => Urate (module M00958, complete in this genome):
1. AMP <=> IMP. AMP + H2O <=> IMP + Ammonia (R00181, EC 3.5.4.6). Catalysed by AMP deaminase: AMPD3 (128086752), AMPD2 (128088051), AMPD1 (128088059).
2. IMP <=> Inosine. IMP + H2O <=> Inosine + Orthophosphate (R01126, EC 3.1.3.5). Catalysed by 5'-nucleotidase: NT5C2 (128077758), NT5M (128079175), NT5C1B (128083502), 128086610, NT5C1A (128088371), 128090180; 5'-nucleotidase: NT5E (128090079).
3. From the substrate of step 1: AMP <=> Adenosine. AMP + H2O <=> Adenosine + Orthophosphate (R00183, EC 3.1.3.5). Catalysed by 5'-nucleotidase: NT5C2, NT5M, NT5C1B, 128086610, NT5C1A, 128090180; 5'-nucleotidase: NT5E.
4. Adenosine <=> Inosine. Adenosine + H2O <=> Inosine + Ammonia (R01560, EC 3.5.4.4). Catalysed by adenosine deaminase: ADA (128080915); purine-nucleoside/S-methyl-5'-thioadenosine phosphorylase / adenosine deaminase: LACC1 (128071649); adenosine deaminase CECR1: ADA2 (128073704).
5. Inosine <=> Hypoxanthine. Inosine + Orthophosphate <=> Hypoxanthine + alpha-D-Ribose 1-phosphate (R01863, EC 2.4.2.1). Catalysed by purine-nucleoside phosphorylase: PNP (128081801); purine-nucleoside/S-methyl-5'-thioadenosine phosphorylase / adenosine deaminase: LACC1.
6. Hypoxanthine <=> Xanthine. Hypoxanthine + NAD+ + H2O <=> Xanthine + NADH + H+ (R01768, EC 1.17.1.4). Catalysed by xanthine dehydrogenase/oxidase: XDH (128077512). Alternatively: Hypoxanthine + Oxygen + H2O <=> Xanthine + Hydrogen peroxide (R01769, EC 1.17.3.2). Catalysed by xanthine dehydrogenase/oxidase: XDH.
7. Xanthine <=> Urate. Xanthine + NAD+ + H2O <=> Urate + NADH + H+ (R02103, EC 1.17.1.4). Catalysed by xanthine dehydrogenase/oxidase: XDH. Alternatively: Xanthine + H2O + Oxygen <=> Urate + Hydrogen peroxide (R02107, EC 1.17.3.2). Catalysed by xanthine dehydrogenase/oxidase: XDH.

Deoxyribonucleotide biosynthesis, ADP/GDP/CDP/UDP => dATP/dGTP/dCTP/dUTP (module M00053, complete in this genome):
1. ADP <=> dADP. dADP + Thioredoxin disulfide + H2O <=> Thioredoxin + ADP (R02017, EC 1.17.4.1). Catalysed by ribonucleoside-diphosphate reductase subunit M1: RRM1 (128088582); ribonucleoside-diphosphate reductase subunit M2: RRM2 (128083739), RRM2B (128091526).
2. dADP <=> dATP. ATP + dADP <=> ADP + dATP (R01137, EC 2.7.4.6). Catalysed by nucleoside-diphosphate kinase: NME7 (128072007), NME4 (128079109), NME3 (128079111), 128083004, 128083006, NME6 (128091963); adenylate/nucleoside-diphosphate kinase: AK9 (128082041).
3. New starting compound: GDP <=> dGDP. dGDP + Thioredoxin disulfide + H2O <=> GDP + Thioredoxin (R02019, EC 1.17.4.1). Catalysed by ribonucleoside-diphosphate reductase subunit M1: RRM1; ribonucleoside-diphosphate reductase subunit M2: RRM2, RRM2B.
4. dGDP <=> dGTP. ATP + dGDP <=> ADP + dGTP (R01857, EC 2.7.4.6). Catalysed by nucleoside-diphosphate kinase: NME7, NME4, NME3, 128083004, 128083006, NME6; adenylate/nucleoside-diphosphate kinase: AK9.
5. New starting compound: CDP <=> dCDP. dCDP + Thioredoxin disulfide + H2O <=> Thioredoxin + CDP (R02024, EC 1.17.4.1). Catalysed by ribonucleoside-diphosphate reductase subunit M1: RRM1; ribonucleoside-diphosphate reductase subunit M2: RRM2, RRM2B.
6. dCDP <=> dCTP. ATP + dCDP <=> ADP + dCTP (R02326, EC 2.7.4.6). Catalysed by nucleoside-diphosphate kinase: NME7, NME4, NME3, 128083004, 128083006, NME6; adenylate/nucleoside-diphosphate kinase: AK9.
7. New starting compound: UDP <=> dUDP. dUDP + Thioredoxin disulfide + H2O <=> Thioredoxin + UDP (R02018, EC 1.17.4.1). Catalysed by ribonucleoside-diphosphate reductase subunit M1: RRM1; ribonucleoside-diphosphate reductase subunit M2: RRM2, RRM2B.
8. dUDP <=> dUTP. ATP + dUDP <=> ADP + dUTP (R02331, EC 2.7.4.6). Catalysed by nucleoside-diphosphate kinase: NME7, NME4, NME3, 128083004, 128083006, NME6; adenylate/nucleoside-diphosphate kinase: AK9.

beta-Oxidation, peroxisome, VLCFA (module M00861, complete in this genome):
1. (6Z,9Z,12Z,15Z,18Z,21Z)-Tetracosahexaenoyl-CoA => (2E,6Z,9Z,12Z,15Z,18Z,21Z)-Tetracosaheptaenoyl-CoA. (6Z,9Z,12Z,15Z,18Z,21Z)-Tetracosahexaenoyl-CoA + Oxygen <=> (2E,6Z,9Z,12Z,15Z,18Z,21Z)-Tetracosaheptaenoyl-CoA + Hydrogen peroxide (R07934, EC 1.3.3.6). Catalysed by acyl-CoA oxidase: ACOX3, ACOX1.
2. (2E,6Z,9Z,12Z,15Z,18Z,21Z)-Tetracosaheptaenoyl-CoA => (3R,6Z,9Z,12Z,15Z,18Z,21Z)-3-Hydroxytetracosahexaenoyl-CoA. (3R,6Z,9Z,12Z,15Z,18Z,21Z)-3-Hydroxytetracosahexaenoyl-CoA <=> (2E,6Z,9Z,12Z,15Z,18Z,21Z)-Tetracosaheptaenoyl-CoA + H2O (R07935, EC 4.2.1.119). Catalysed by (3R)-3-hydroxyacyl-CoA dehydrogenase / 3a,7a,12a-trihydroxy-5b-cholest-24-enoyl-CoA hydratase / enoyl-CoA hydratase 2: HSD17B4 (128089355).
3. (3R,6Z,9Z,12Z,15Z,18Z,21Z)-3-Hydroxytetracosahexaenoyl-CoA => (6Z,9Z,12Z,15Z,18Z,21Z)-3-Oxotetracosahexaenoyl-CoA. (3R,6Z,9Z,12Z,15Z,18Z,21Z)-3-Hydroxytetracosahexaenoyl-CoA + NAD+ <=> (6Z,9Z,12Z,15Z,18Z,21Z)-3-Oxotetracosahexaenoyl-CoA + NADH + H+ (R07936, EC 1.1.1.-). Catalysed by (3R)-3-hydroxyacyl-CoA dehydrogenase / 3a,7a,12a-trihydroxy-5b-cholest-24-enoyl-CoA hydratase / enoyl-CoA hydratase 2: HSD17B4.
4. (6Z,9Z,12Z,15Z,18Z,21Z)-3-Oxotetracosahexaenoyl-CoA => (4Z,7Z,10Z,13Z,16Z,19Z)-Docosahexaenoyl-CoA. (4Z,7Z,10Z,13Z,16Z,19Z)-Docosahexaenoyl-CoA + Acetyl-CoA <=> CoA + (6Z,9Z,12Z,15Z,18Z,21Z)-3-Oxotetracosahexaenoyl-CoA (R07937, EC 2.3.1.16, 2.3.1.176). Catalysed by acetyl-CoA acyltransferase 1: ACAA1; sterol carrier protein 2: SCP2 (128072207).
5. New starting compound: (6Z,9Z,12Z,15Z,18Z)-Tetracosapentaenoyl-CoA => (2E,6Z,9Z,12Z,15Z,18Z)-Tetracosahexaenoyl-CoA. (6Z,9Z,12Z,15Z,18Z)-Tetracosapentaenoyl-CoA + Oxygen <=> (2E,6Z,9Z,12Z,15Z,18Z)-Tetracosahexaenoyl-CoA + Hydrogen peroxide (R07950, EC 1.3.3.6). Catalysed by acyl-CoA oxidase: ACOX3, ACOX1.
6. (2E,6Z,9Z,12Z,15Z,18Z)-Tetracosahexaenoyl-CoA => (3R,6Z,9Z,12Z,15Z,18Z)-3-Hydroxytetracosapentaenoyl-CoA. (3R,6Z,9Z,12Z,15Z,18Z)-3-Hydroxytetracosapentaenoyl-CoA <=> (2E,6Z,9Z,12Z,15Z,18Z)-Tetracosahexaenoyl-CoA + H2O (R07951, EC 4.2.1.119). Catalysed by (3R)-3-hydroxyacyl-CoA dehydrogenase / 3a,7a,12a-trihydroxy-5b-cholest-24-enoyl-CoA hydratase / enoyl-CoA hydratase 2: HSD17B4.
7. (3R,6Z,9Z,12Z,15Z,18Z)-3-Hydroxytetracosapentaenoyl-CoA => (6Z,9Z,12Z,15Z,18Z)-3-Oxotetracosapentaenoyl-CoA. (3R,6Z,9Z,12Z,15Z,18Z)-3-Hydroxytetracosapentaenoyl-CoA + NAD+ <=> (6Z,9Z,12Z,15Z,18Z)-3-Oxotetracosapentaenoyl-CoA + NADH + H+ (R07952, EC 1.1.1.-). Catalysed by (3R)-3-hydroxyacyl-CoA dehydrogenase / 3a,7a,12a-trihydroxy-5b-cholest-24-enoyl-CoA hydratase / enoyl-CoA hydratase 2: HSD17B4.
8. (6Z,9Z,12Z,15Z,18Z)-3-Oxotetracosapentaenoyl-CoA => (4Z,7Z,10Z,13Z,16Z)-Docosapentaenoyl-CoA. (4Z,7Z,10Z,13Z,16Z)-Docosapentaenoyl-CoA + Acetyl-CoA <=> CoA + (6Z,9Z,12Z,15Z,18Z)-3-Oxotetracosapentaenoyl-CoA (R07953, EC 2.3.1.16, 2.3.1.176). Catalysed by acetyl-CoA acyltransferase 1: ACAA1; sterol carrier protein 2: SCP2.

beta-Oxidation, peroxisome, tri/dihydroxycholestanoyl-CoA => choloyl/chenodeoxycholoyl-CoA (module M00862, complete in this genome):
1. (25S)-3alpha,7alpha,12alpha-Trihydroxy-5beta-cholestan-26-oyl-CoA <=> (24E)-3alpha,7alpha,12alpha-Trihydroxy-5beta-cholest-24-enoyl-CoA. (25S)-3alpha,7alpha,12alpha-Trihydroxy-5beta-cholestan-26-oyl-CoA + Acceptor <=> (24E)-3alpha,7alpha,12alpha-Trihydroxy-5beta-cholest-24-enoyl-CoA + Reduced acceptor (R08735, EC 1.17.99.3). Catalysed by 3alpha,7alpha,12alpha-trihydroxy-5beta-cholestanoyl-CoA 24-hydroxylase: ACOX2 (128078692).
2. (24E)-3alpha,7alpha,12alpha-Trihydroxy-5beta-cholest-24-enoyl-CoA <=> (24R,25R)-3alpha,7alpha,12alpha,24-Tetrahydroxy-5beta-cholestanoyl-CoA. (24R,25R)-3alpha,7alpha,12alpha,24-Tetrahydroxy-5beta-cholestanoyl-CoA <=> (24E)-3alpha,7alpha,12alpha-Trihydroxy-5beta-cholest-24-enoyl-CoA + H2O (R04813, EC 4.2.1.107). Catalysed by (3R)-3-hydroxyacyl-CoA dehydrogenase / 3a,7a,12a-trihydroxy-5b-cholest-24-enoyl-CoA hydratase / enoyl-CoA hydratase 2: HSD17B4.
3. (24R,25R)-3alpha,7alpha,12alpha,24-Tetrahydroxy-5beta-cholestanoyl-CoA <=> 3alpha,7alpha,12alpha-Trihydroxy-5beta-24-oxocholestanoyl-CoA. (24R,25R)-3alpha,7alpha,12alpha,24-Tetrahydroxy-5beta-cholestanoyl-CoA + NAD+ <=> 3alpha,7alpha,12alpha-Trihydroxy-5beta-24-oxocholestanoyl-CoA + NADH + H+ (R04812, EC 1.1.1.-). Catalysed by (3R)-3-hydroxyacyl-CoA dehydrogenase / 3a,7a,12a-trihydroxy-5b-cholest-24-enoyl-CoA hydratase / enoyl-CoA hydratase 2: HSD17B4.
4. 3alpha,7alpha,12alpha-Trihydroxy-5beta-24-oxocholestanoyl-CoA <=> Choloyl-CoA. Propanoyl-CoA + Choloyl-CoA <=> CoA + 3alpha,7alpha,12alpha-Trihydroxy-5beta-24-oxocholestanoyl-CoA (R03719, EC 2.3.1.176). Catalysed by sterol carrier protein 2: SCP2.
5. New starting compound: (25S)-3alpha,7alpha-Dihydroxy-5beta-cholestanoyl-CoA <=> (24E)-3alpha,7alpha-Dihydroxy-5beta-cholest-24-enoyl-CoA. (25S)-3alpha,7alpha-Dihydroxy-5beta-cholestanoyl-CoA + Acceptor <=> (24E)-3alpha,7alpha-Dihydroxy-5beta-cholest-24-enoyl-CoA + Reduced acceptor (R08740, EC 1.17.99.3). Catalysed by 3alpha,7alpha,12alpha-trihydroxy-5beta-cholestanoyl-CoA 24-hydroxylase: ACOX2.
6. (24E)-3alpha,7alpha-Dihydroxy-5beta-cholest-24-enoyl-CoA <=> (24R,25R)-3alpha,7alpha,24-Trihydroxy-5beta-cholestanoyl-CoA. (24E)-3alpha,7alpha-Dihydroxy-5beta-cholest-24-enoyl-CoA + H2O <=> (24R,25R)-3alpha,7alpha,24-Trihydroxy-5beta-cholestanoyl-CoA (R04809, EC 4.2.1.107). Catalysed by (3R)-3-hydroxyacyl-CoA dehydrogenase / 3a,7a,12a-trihydroxy-5b-cholest-24-enoyl-CoA hydratase / enoyl-CoA hydratase 2: HSD17B4.
7. (24R,25R)-3alpha,7alpha,24-Trihydroxy-5beta-cholestanoyl-CoA <=> 3alpha,7alpha-Dihydroxy-5beta-24-oxocholestanoyl-CoA. (24R,25R)-3alpha,7alpha,24-Trihydroxy-5beta-cholestanoyl-CoA + NAD+ <=> 3alpha,7alpha-Dihydroxy-5beta-24-oxocholestanoyl-CoA + NADH + H+ (R04810, EC 1.1.1.-). Catalysed by (3R)-3-hydroxyacyl-CoA dehydrogenase / 3a,7a,12a-trihydroxy-5b-cholest-24-enoyl-CoA hydratase / enoyl-CoA hydratase 2: HSD17B4.
8. 3alpha,7alpha-Dihydroxy-5beta-24-oxocholestanoyl-CoA <=> Chenodeoxycholoyl-CoA. Propanoyl-CoA + Chenodeoxycholoyl-CoA <=> CoA + 3alpha,7alpha-Dihydroxy-5beta-24-oxocholestanoyl-CoA (R04811, EC 2.3.1.176). Catalysed by sterol carrier protein 2: SCP2.

Ubiquinone biosynthesis, eukaryotes, 4-hydroxybenzoate + polyprenyl-PP => ubiquinone (module M00128, complete in this genome):
1. 4-Hydroxybenzoate + all-trans-Polyprenyl diphosphate <=> 4-Hydroxy-3-polyprenylbenzoate. all-trans-Polyprenyl diphosphate + 4-Hydroxybenzoate <=> 4-Hydroxy-3-polyprenylbenzoate + Diphosphate (R05000, EC 2.5.1.39). Catalysed by 4-hydroxybenzoate polyprenyltransferase: COQ2 (128080529).
2. 4-Hydroxy-3-polyprenylbenzoate <=> 3,4-Dihydroxy-5-polyprenylbenzoate. 4-Hydroxy-3-polyprenylbenzoate + 2 Reduced [2Fe-2S] ferredoxin + Oxygen + 2 H+ <=> 3,4-Dihydroxy-5-polyprenylbenzoate + 2 Oxidized [2Fe-2S] ferredoxin + H2O (R08770, EC 1.14.15.45). Catalysed by 4-hydroxy-3-polyprenylbenzoate 5-hydroxylase / 2-methoxy-6-polyprenylphenol 4-hydroxylase: COQ6 (128086269).
3. 3,4-Dihydroxy-5-polyprenylbenzoate <=> 3-Methoxy-4-hydroxy-5-polyprenylbenzoate. 3,4-Dihydroxy-5-polyprenylbenzoate + S-Adenosyl-L-methionine <=> 3-Methoxy-4-hydroxy-5-polyprenylbenzoate + S-Adenosyl-L-homocysteine (R08771, EC 2.1.1.114). Catalysed by polyprenyldihydroxybenzoate methyltransferase / 3-demethylubiquinol 3-O-methyltransferase: COQ3 (128083307).
4. 3-Methoxy-4-hydroxy-5-polyprenylbenzoate <=> 2-Polyprenyl-6-methoxyphenol. 3-Methoxy-4-hydroxy-5-polyprenylbenzoate <=> 2-Polyprenyl-6-methoxyphenol + CO2 (R08772, EC 4.1.1.130). Catalysed by 4-hydroxy-3-methoxy-5-polyprenylbenzoate decarboxylase: COQ4 (128073711).
5. 2-Polyprenyl-6-methoxyphenol <=> 2-Methoxy-6-all-trans-polyprenyl-1,4-benzoquinol. 2-Polyprenyl-6-methoxyphenol + 2 Reduced [2Fe-2S] ferredoxin + Oxygen + 2 H+ <=> 2-Methoxy-6-all-trans-polyprenyl-1,4-benzoquinol + 2 Oxidized [2Fe-2S] ferredoxin + H2O (R13426, EC 1.14.15.46). Catalysed by 4-hydroxy-3-polyprenylbenzoate 5-hydroxylase / 2-methoxy-6-polyprenylphenol 4-hydroxylase: COQ6.
6. 2-Methoxy-6-all-trans-polyprenyl-1,4-benzoquinol <=> 5-Methoxy-2-methyl-3-(all-trans-polyprenyl)benzene-1,4-diol. S-Adenosyl-L-methionine + 2-Methoxy-6-all-trans-polyprenyl-1,4-benzoquinol <=> S-Adenosyl-L-homocysteine + 5-Methoxy-2-methyl-3-(all-trans-polyprenyl)benzene-1,4-diol (R09737, EC 2.1.1.201). Catalysed by 2-methoxy-6-polyprenyl-1,4-benzoquinol methylase: COQ5 (128084078).
7. 5-Methoxy-2-methyl-3-(all-trans-polyprenyl)benzene-1,4-diol => 2-Polyprenyl-3-methyl-6-methoxy-1,4-benzoquinone. Reaction R13456. No gene is listed for this step.
8. 2-Polyprenyl-3-methyl-6-methoxy-1,4-benzoquinone <=> 2-Polyprenyl-3-methyl-5-hydroxy-6-methoxy-1,4-benzoquinone. 2-Polyprenyl-3-methyl-6-methoxy-1,4-benzoquinone + NADH + Oxygen <=> 2-Polyprenyl-3-methyl-5-hydroxy-6-methoxy-1,4-benzoquinone + NAD+ + H2O (R13408, EC 1.14.13.253). Catalysed by 3-demethoxyubiquinone 3-hydroxylase (NADH): COQ7 (128079075).
9. 2-Polyprenyl-3-methyl-5-hydroxy-6-methoxy-1,4-benzoquinone <=> Ubiquinone. 2-Polyprenyl-3-methyl-5-hydroxy-6-methoxy-1,4-benzoquinone + S-Adenosyl-L-methionine <=> Ubiquinone + S-Adenosyl-L-homocysteine (R08781, EC 2.1.1.64). Catalysed by polyprenyldihydroxybenzoate methyltransferase / 3-demethylubiquinol 3-O-methyltransferase: COQ3.

Ascorbate biosynthesis, animals, glucose-1P => ascorbate (module M00129, complete in this genome):
1. D-Glucose 1-phosphate <=> UDP-glucose. UTP + D-Glucose 1-phosphate <=> Diphosphate + UDP-glucose (R00289, EC 2.7.7.9). Catalysed by UTP--glucose-1-phosphate uridylyltransferase: UGP2 (128088536).
2. UDP-glucose <=> UDP-glucuronate. Reaction R00286 (UGDH), as in step 1 of module M00014.
3. UDP-glucuronate <=> beta-D-Glucuronoside. Reaction R01383 (128076891, 128076892, 128076895, 128076896, 128080615), as in step 2 of module M00014.
4. beta-D-Glucuronoside <=> D-Glucuronate. Reaction R01478 (GUSB, KL), as in step 3 of module M00014.
5. D-Glucuronate <=> L-Gulonate. Reaction R01481 (AKR1A1), as in step 4 of module M00014.
6. L-Gulonate <=> L-Gulono-1,4-lactone. L-Gulono-1,4-lactone + H2O <=> L-Gulonate (R02933, EC 3.1.1.17). Catalysed by gluconolactonase: RGN (128071789), 128071793.
7. L-Gulono-1,4-lactone => Ascorbate. L-Gulono-1,4-lactone + Oxygen <=> L-xylo-Hexulonolactone + Hydrogen peroxide (R03184, EC 1.1.3.8). Catalysed by L-gulonolactone oxidase: 128085276. Then: Ascorbate <=> L-xylo-Hexulonolactone (R00647). Non-enzymatic. Alternatively: L-Gulono-1,4-lactone + Oxygen <=> Ascorbate + Hydrogen peroxide (R10053, EC 1.1.3.8). Catalysed by L-gulonolactone oxidase: 128085276.

Tryptophan metabolism, tryptophan => kynurenine => 2-aminomuconate (module M00038, complete in this genome):
1. L-Tryptophan <=> L-Formylkynurenine. L-Tryptophan + Oxygen <=> L-Formylkynurenine (R00678, EC 1.13.11.11, 1.13.11.52). Catalysed by tryptophan 2,3-dioxygenase: TDO2 (128084379); indoleamine 2,3-dioxygenase: 128089983.
2. L-Formylkynurenine <=> L-Kynurenine. L-Formylkynurenine + H2O <=> Formate + L-Kynurenine (R01959, EC 3.5.1.9). Catalysed by arylformamidase: AFMID (128082924).
3. L-Kynurenine <=> 3-Hydroxy-L-kynurenine. L-Kynurenine + Oxygen + NADPH + H+ <=> 3-Hydroxy-L-kynurenine + NADP+ + H2O (R01960, EC 1.14.13.9). Catalysed by kynurenine 3-monooxygenase: KMO (128076639).
4. 3-Hydroxy-L-kynurenine <=> 3-Hydroxyanthranilate. 3-Hydroxy-L-kynurenine + H2O <=> 3-Hydroxyanthranilate + L-Alanine (R02668, EC 3.7.1.3). Catalysed by kynureninase: KYNU (128077238).
5. 3-Hydroxyanthranilate <=> 2-Amino-3-carboxymuconate semialdehyde. 3-Hydroxyanthranilate + Oxygen <=> 2-Amino-3-carboxymuconate semialdehyde (R02665, EC 1.13.11.6). Catalysed by 3-hydroxyanthranilate 3,4-dioxygenase: HAAO (128079255).
6. 2-Amino-3-carboxymuconate semialdehyde <=> 2-Aminomuconate semialdehyde. 2-Amino-3-carboxymuconate semialdehyde <=> 2-Aminomuconate semialdehyde + CO2 (R04323, EC 4.1.1.45). Catalysed by aminocarboxymuconate-semialdehyde decarboxylase: ACMSD (128076755).
7. 2-Aminomuconate semialdehyde <=> 2-Aminomuconate. 2-Aminomuconate semialdehyde + NAD+ + H2O <=> 2-Aminomuconate + H+ + NADH (R03889, EC 1.2.1.32). Catalysed by aminomuconate-semialdehyde dehydrogenase: ALDH8A1 (128079492).

C5 isoprenoid biosynthesis, mevalonate pathway (module M00095, complete in this genome):
1. Acetyl-CoA <=> Acetoacetyl-CoA. Reaction R00238 (ACAT1, ACAT2, ACAA2, HADHB, ACAA1), as in step 28 of module M00087.
2. Acetoacetyl-CoA + Acetyl-CoA <=> (S)-3-Hydroxy-3-methylglutaryl-CoA. (S)-3-Hydroxy-3-methylglutaryl-CoA + CoA <=> Acetyl-CoA + H2O + Acetoacetyl-CoA (R01978, EC 2.3.3.10). Catalysed by hydroxymethylglutaryl-CoA synthase: HMGCS2 (128072251), HMGCS1 (128074477).
3. (S)-3-Hydroxy-3-methylglutaryl-CoA <=> (R)-Mevalonate. (R)-Mevalonate + CoA + 2 NADP+ <=> (S)-3-Hydroxy-3-methylglutaryl-CoA + 2 NADPH + 2 H+ (R02082, EC 1.1.1.34). Catalysed by hydroxymethylglutaryl-CoA reductase (NADPH): HMGCR (128089730).
4. (R)-Mevalonate <=> (R)-5-Phosphomevalonate. ATP + (R)-Mevalonate <=> ADP + (R)-5-Phosphomevalonate (R02245, EC 2.7.1.36). Catalysed by mevalonate kinase: MVK (128084767).
5. (R)-5-Phosphomevalonate <=> (R)-5-Diphosphomevalonate. ATP + (R)-5-Phosphomevalonate <=> ADP + (R)-5-Diphosphomevalonate (R03245, EC 2.7.4.2). Catalysed by phosphomevalonate kinase: PMVK (128078811).
6. (R)-5-Diphosphomevalonate <=> Isopentenyl diphosphate. ATP + (R)-5-Diphosphomevalonate <=> ADP + Orthophosphate + Isopentenyl diphosphate + CO2 (R01121, EC 4.1.1.33). Catalysed by diphosphomevalonate decarboxylase: MVD (128082268).
7. Isopentenyl diphosphate <=> Dimethylallyl diphosphate (R01123, EC 5.3.3.2). Catalysed by isopentenyl-diphosphate Delta-isomerase: IDI1 (128086985).

Steroid hormone biosynthesis, cholesterol => pregnenolone => progesterone (module M00107, complete in this genome):
1. Cholesterol <=> 20alpha-Hydroxycholesterol. Cholesterol + Oxygen + 2 H+ + 2 Reduced adrenal ferredoxin <=> 20alpha-Hydroxycholesterol + H2O + 2 Oxidized adrenal ferredoxin (R01454, EC 1.14.15.6). Catalysed by cholesterol monooxygenase (side-chain-cleaving): 128075179.
2. 20alpha-Hydroxycholesterol <=> 20alpha,22beta-Dihydroxycholesterol. 20alpha-Hydroxycholesterol + Oxygen + 2 Reduced adrenal ferredoxin + 2 H+ <=> 20alpha,22beta-Dihydroxycholesterol + H2O + 2 Oxidized adrenal ferredoxin (R04854, EC 1.14.15.6). Catalysed by cholesterol monooxygenase (side-chain-cleaving): 128075179.
3. From the substrate of step 1: Cholesterol <=> 22(R)-Hydroxycholesterol. Cholesterol + Oxygen + 2 Reduced adrenal ferredoxin + 2 H+ <=> 22(R)-Hydroxycholesterol + H2O + 2 Oxidized adrenal ferredoxin (R02723, EC 1.14.15.6). Catalysed by cholesterol monooxygenase (side-chain-cleaving): 128075179.
4. 22(R)-Hydroxycholesterol <=> 20alpha,22beta-Dihydroxycholesterol. 22(R)-Hydroxycholesterol + Oxygen + 2 Reduced adrenal ferredoxin + 2 H+ <=> 20alpha,22beta-Dihydroxycholesterol + H2O + 2 Oxidized adrenal ferredoxin (R04855, EC 1.14.15.6). Catalysed by cholesterol monooxygenase (side-chain-cleaving): 128075179.
5. 20alpha,22beta-Dihydroxycholesterol <=> Pregnenolone. 20alpha,22beta-Dihydroxycholesterol + Oxygen + 2 Reduced adrenal ferredoxin + 2 H+ <=> 4-Methylpentanal + Pregnenolone + 2 H2O + 2 Oxidized adrenal ferredoxin (R03933, EC 1.14.15.6). Catalysed by cholesterol monooxygenase (side-chain-cleaving): 128075179.
6. Pregnenolone <=> Progesterone. Pregnenolone + NAD+ <=> Progesterone + NADH + H+ (R02216, EC 1.1.1.145, 5.3.3.1). Catalysed by 3beta-hydroxy-Delta5-steroid dehydrogenase / steroid Delta-isomerase: 128076148, 128090414.
